A KEGG organism pathway
Organism: Alteromonas sp. 76-1 (Prokaryotes > Bacteria > other Gammaproteobacteria > Alteromonas)
Derived from the reference map by orthology, which does not show that the pathway is active here.
Only part of this genome's gene assignments is listed here.

Reactions:
Succinate + Quinone => Fumarate + Hydroquinone. Quinone + Succinate <=> Hydroquinone + Fumarate (R02164, EC 1.3.5.1). Catalysed by succinate dehydrogenase flavoprotein subunit: ALT761_02152; succinate dehydrogenase iron-sulfur subunit: ALT761_02151.

Other genes on the map:
ALT761_00729: ubiquinol-cytochrome c reductase iron-sulfur subunit [K00411; EC 7.1.1.8]
ALT761_04095: F-type H+-transporting ATPase subunit a [K02108]
ALT761_04094: ATP synthase F0 subcomplex C subunit [K02110]
ALT761_04088: ATP synthase F1 subcomplex epsilon subunit [K02114]
ALT761_04024: protoheme IX farnesyltransferase [K02257; EC 2.5.1.141]
ALT761_04029: cytochrome c oxidase subunit 3 [K02276; EC 7.1.1.9]

Name of this pathway: Oxidative phosphorylation - Alteromonas sp. 76-1
KEGG pathway alte00190
Class: Metabolism > Energy metabolism

Modules complete in this genome:
Succinate dehydrogenase, prokaryotes (M00149)
Cytochrome bc1 complex respiratory unit (M00151)
Cytochrome c oxidase, prokaryotes (M00155)
F-type ATPase, prokaryotes and chloroplasts (M00157)
